Dialister invisus DSM 15470 (cgj-tang/MAMBO_MCMC_run): Purine and Pyrimidine Biosynthesis
Organism: Dialister invisus DSM 15470
19 reactions and 27 genes.
The model file names no subsystems; reactions are grouped by the subsystem or pathway that their identifiers have in BiGG, VMH, KEGG or MetaCyc, so a group may be only a fragment of its pathway.

1. adenylosuccinate synthase (ADSS), EC 6.3.4.4
   L-aspartate(1-) + GTP + IMP -> N6-(1,2-Dicarboxyethyl)-AMP + GDP + 2 H+ + phosphate  (cytosol)
   Genes: 592028.3.peg.1601

2. adenylsuccinate lyase (ADSL1r), EC 4.3.2.2
   N6-(1,2-Dicarboxyethyl)-AMP <-> AMP + Fumarate  (cytosol)
   Genes: 592028.3.peg.1600

3. adenylosuccinate lyase (ADSL2r), EC 4.3.2.2
   (S)-2-[5-Amino-1-(5-phospho-D-ribosyl)imidazole-4-carboxamido]succinate <-> 5-Amino-1-(5-Phospho-D-ribosyl)imidazole-4-carboxamide + Fumarate  (cytosol)
   Genes: 592028.3.peg.1600

4. phosphoribosylaminoimidazolecarboxamide formyltransferase (AICART), EC 2.1.2.3
   10-Formyltetrahydrofolate + 5-Amino-1-(5-Phospho-D-ribosyl)imidazole-4-carboxamide <-> 5-Formamido-1-(5-phospho-D-ribosyl)imidazole-4-carboxamide + 5,6,7,8-Tetrahydrofolate  (cytosol)
   Genes: 592028.3.peg.755

5. IMP cyclohydrolase (IMPC), EC 3.5.4.10
   H2O + IMP <-> 5-Formamido-1-(5-phospho-D-ribosyl)imidazole-4-carboxamide  (cytosol)
   Genes: 592028.3.peg.755

6. aspartate carbamoyltransferase (ASPCT), EC 2.1.3.2
   L-aspartate(1-) + Carbamoyl phosphate -> N-Carbamoyl-L-aspartate + H+ + phosphate  (cytosol)
   Genes: 592028.3.peg.15

7. dihydroorotase (DHORTS), EC 3.5.2.3
   (S)-dihydroorotate + H2O <-> N-Carbamoyl-L-aspartate + H+  (cytosol)
   Genes: 592028.3.peg.16

8. CTP synthase (glutamine) (CTPS2), EC 6.3.4.2
   ATP + L-glutamine + H2O + UTP -> ADP + CTP + L-glutamate(1-) + 2 H+ + phosphate  (cytosol)
   Genes: 592028.3.peg.1488

9. dihydoorotic acid dehydrogenase (quinone8) (DHORD2), EC 1.3.5.2
   (S)-dihydroorotate + Ubiquinone-8 -> Orotate + Ubiquinol-8  (cytosol)
   Genes: 592028.3.peg.19 and 592028.3.peg.20

10. dihydroorotic acid (menaquinone-8) (DHORD5), EC 1.3.5.2
   (S)-dihydroorotate + Menaquinone 8 -> Menaquinol 8 + Orotate  (cytosol)
   Genes: 592028.3.peg.19 and 592028.3.peg.20

11. glutamine phosphoribosyldiphosphate amidotransferase (GLUPRT), EC 2.4.2.14
   L-glutamine + H2O + 5-Phospho-alpha-D-ribose 1-diphosphate -> L-glutamate(1-) + Diphosphate + 5-Phospho-beta-D-ribosylamine  (cytosol)
   Genes: 592028.3.peg.676 or 592028.3.peg.758

12. IMP dehydrogenase (IMPD), EC 1.1.1.205
   H2O + IMP + NAD+ -> H+ + NADH + Xanthosine 5'-phosphate  (cytosol)
   Genes: 592028.3.peg.585 or 592028.3.peg.812

13. GMP synthase (GMPS2), EC 6.3.5.2
   ATP + L-glutamine + H2O + Xanthosine 5'-phosphate -> AMP + L-glutamate(1-) + GMP + 2 H+ + Diphosphate  (cytosol)
   Genes: 592028.3.peg.741

14. guanylate kinase (GMPdATP) (GK2), EC 2.7.4.8
   dATP + GMP <-> dADP + GDP  (cytosol)
   Genes: g.2571.peg.1767

15. orotidine-5'-phosphate decarboxylase (OMPDC), EC 4.1.1.23
   H+ + Orotidine 5'-phosphate -> CO2 + UMP  (cytosol)
   Genes: 592028.3.peg.711

16. phosphoribosylaminoimidazolesuccinocarboxamide synthase (PRASCSi), EC 6.3.2.6
   5-amino-1-(5-phospho-D-ribosyl)imidazole-4-carboxylate + L-aspartate(1-) + ATP -> (S)-2-[5-Amino-1-(5-phospho-D-ribosyl)imidazole-4-carboxamido]succinate + ADP + H+ + phosphate  (cytosol)
   Genes: 592028.3.peg.759

17. phosphoribosylformylglycinamidine synthase (PRFGS), EC 1.1.1.21
   ATP + N2-Formyl-N1-(5-phospho-D-ribosyl)glycinamide + L-glutamine + H2O -> ADP + 2-(Formamido)-N1-(5-phospho-D-ribosyl)acetamidine + L-glutamate(1-) + H+ + phosphate  (cytosol)
   Genes: 592028.3.peg.1900

18. phosphoribosylaminoimidazole synthase (PRAIS), EC 6.3.3.1
   ATP + 2-(Formamido)-N1-(5-phospho-D-ribosyl)acetamidine -> ADP + 5-amino-1-(5-phospho-D-ribosyl)imidazole + 2 H+ + phosphate  (cytosol)
   Genes: 592028.3.peg.757

19. yUMP synthetase (YUMPS), EC 4.2.1.70
   alpha-D-Ribose 5-phosphate + uracil <-> H2O + Pseudouridine 5-phosphate  (cytosol)
   Genes: (g.2571.peg.1473 and (g.2571.peg.1293 or g.2571.peg.1132)) or (Unknown and Unknown and g.2571.peg.1630 and g.2571.peg.1783 and g.2571.peg.1304 and (g.2571.peg.1528 or g.2571.peg.513))